SRR9205629.asm1 (Gibbons-Lab/2021_microbiome_course_data): Thiamine metabolism
Organism: an organism or community that the file does not name
4 reactions and 2 genes.
The model file names no subsystems; reactions are grouped by the subsystem or pathway that their identifiers have in BiGG, VMH, KEGG or MetaCyc, so a group may be only a fragment of its pathway.

reaction | equation | compartment | EC | gene rule | PMID
AHMMPS: 4 amino 5 hydroxymethyl 2 methylpyrimidine synthetase | 5-amino-1-(5-phospho-D-ribosyl)imidazole + 2 H+ => 4-Amino-5-hydroxymethyl-2-methylpyrimidine + Glycolaldehyde + Phosphate | cytosol | - | k141_80_13 | -
THZSN_1: Thiazole synthesis from xylulose | L-Cysteine + 1-deoxy-D-xylulose + Oxidized ferredoxin + L-Tyrosine => 4-Hydroxy-benzyl alcohol + 4-Methyl-5-(2-hydroxyethyl)-thiazole + CO2 + Reduced ferredoxin + H2O + 2 H+ + Ammonium + Pyruvate | cytosol | - | k141_80_12 | -
TMDPK: Thiamine diphosphokinase | ATP + Thiamin => AMP + H+ + Thiamine diphosphate | cytosol | 2.7.6.2 | - | -
TMN: Thiaminase | H2O + Thiamin => 4-Amino-5-hydroxymethyl-2-methylpyrimidine + 4-Methyl-5-(2-hydroxyethyl)-thiazole + H+ | cytosol | 3.5.99.2 | - | -